Arginine and proline metabolism - Bartonella sp. Raccoon60
KEGG pathway barr00330
Organism: Bartonella sp. Raccoon60 (Prokaryotes > Bacteria > Alphaproteobacteria > Bartonella)
The steps and any description are KEGG's general ones. This genome's genes are matched to them by orthology.
Class: Metabolism > Amino acid metabolism

Proline biosynthesis, glutamate => proline (module M00015, complete in this genome)
1. L-Glutamate => L-Glutamyl 5-phosphate. ATP + L-Glutamate <=> ADP + L-Glutamyl 5-phosphate (R00239, EC 2.7.2.11). Catalysed by glutamate 5-kinase: Bra60_001820.
2. L-Glutamyl 5-phosphate => L-Glutamate 5-semialdehyde. L-Glutamate 5-semialdehyde + Orthophosphate + NADP+ <=> L-Glutamyl 5-phosphate + NADPH + H+ (R03313, EC 1.2.1.41). Catalysed by glutamate-5-semialdehyde dehydrogenase: Bra60_001830.
3. L-Glutamate 5-semialdehyde <=> (S)-1-Pyrroline-5-carboxylate. L-Glutamate 5-semialdehyde <=> (S)-1-Pyrroline-5-carboxylate + H2O (R03314). Non-enzymatic.
4. (S)-1-Pyrroline-5-carboxylate <=> L-Proline. L-Proline + NADP+ <=> (S)-1-Pyrroline-5-carboxylate + NADPH + H+ (R01251, EC 1.5.1.2). Catalysed by pyrroline-5-carboxylate reductase: Bra60_010560.

Further reactions
- N4-Acetylaminobutanal => 4-Acetamidobutanoate. N4-Acetylaminobutanal + NAD+ + H2O <=> 4-Acetamidobutanoate + NADH + H+ (R05050, EC 1.2.1.3). Catalysed by aldehyde dehydrogenase (NAD+): Bra60_001050.
- gamma-L-Glutamylputrescine => gamma-Glutamyl-gamma-aminobutyraldehyde. gamma-L-Glutamylputrescine + H2O + Oxygen <=> gamma-Glutamyl-gamma-aminobutyraldehyde + Ammonia + Hydrogen peroxide (R07415, EC 1.4.3.-). Catalysed by gamma-glutamylputrescine oxidase: Bra60_001110.
- (S)-1-Pyrroline-5-carboxylate <=> L-Proline. L-Proline + NAD+ <=> (S)-1-Pyrroline-5-carboxylate + NADH + H+ (R01248, EC 1.5.1.2). Catalysed by pyrroline-5-carboxylate reductase: Bra60_010560.
- L-Ornithine => Putrescine. L-Ornithine <=> Putrescine + CO2 (R00670, EC 4.1.1.17). Catalysed by ornithine decarboxylase: Bra60_010900.
- 4-Aminobutyraldehyde => 4-Aminobutanoate. 4-Aminobutyraldehyde + NADP+ + H2O <=> 4-Aminobutanoate + NADPH + H+ (R01986, EC 1.2.1.3). Catalysed by aldehyde dehydrogenase (NAD+): Bra60_001050.
- 4-Aminobutyraldehyde => 4-Aminobutanoate. 4-Aminobutyraldehyde + NAD+ + H2O <=> 4-Aminobutanoate + NADH + H+ (R02549, EC 1.2.1.3). Catalysed by aldehyde dehydrogenase (NAD+): Bra60_001050.
- Carboxyspermidine => Spermidine. Carboxyspermidine <=> Spermidine + CO2 (R09081, EC 4.1.1.96). Catalysed by carboxynorspermidine decarboxylase: Bra60_013280.
- Creatinine <=> Creatine. Creatinine + H2O <=> Creatine (R01884, EC 3.5.2.10). Catalysed by creatinine amidohydrolase: Bra60_002690.
- L-1-Pyrroline-3-hydroxy-5-carboxylate => Hydroxyproline. Hydroxyproline + NAD+ <=> L-1-Pyrroline-3-hydroxy-5-carboxylate + NADH + H+ (R03291, EC 1.5.1.2). Catalysed by pyrroline-5-carboxylate reductase: Bra60_010560.
- L-1-Pyrroline-3-hydroxy-5-carboxylate => Hydroxyproline. Hydroxyproline + NADP+ <=> L-1-Pyrroline-3-hydroxy-5-carboxylate + NADPH + H+ (R03293, EC 1.5.1.2). Catalysed by pyrroline-5-carboxylate reductase: Bra60_010560.
- L-erythro-4-Hydroxyglutamate => (4R)-4-Hydroxy-2-oxoglutarate. L-erythro-4-Hydroxyglutamate + 2-Oxoglutarate <=> (4R)-4-Hydroxy-2-oxoglutarate + L-Glutamate (R05052, EC 2.6.1.1). Catalysed by aspartate aminotransferase: Bra60_009950.
- Carboxynorspermidine => Norspermidine. Carboxynorspermidine <=> Norspermidine + CO2 (R09082, EC 4.1.1.96). Catalysed by carboxynorspermidine decarboxylase: Bra60_013280.

Modules complete in this genome
- Proline biosynthesis, glutamate => proline (M00015)
